Path2Models BMID000000141285: Caprolactam degradation
Organism: Escherichia coli O9:H4 (strain HS)
2 reactions and 7 genes.
The model assigns no subsystems; reactions are grouped by the KEGG pathway of their KEGG reaction, so a group may be only a fragment of its pathway. Arrows are two-way because the pipeline did not curate directions.

reaction | equation | compartment | EC | gene rule | PMID
(3S)-3-hydroxyacyl-CoA hydro-lyase | H2O + 2,3-didehydroadipoyl-CoA <-> 3-hydroxyadipyl-CoA | intracellular | 4.2.1.17 | EcHS_A1480 or EcHS_A2492 or EcHS_A4069 | -
(S)-3-hydroxyacyl-CoA:NAD+ oxidoreductase | H(+) + NADH(2-) + 3-oxoadipyl-CoA(5-) <-> 3-hydroxyadipyl-CoA + NAD(+) | intracellular | 1.1.1.157, 1.1.1.35 | EcHS_A1482 or EcHS_A2492 or EcHS_A4069 or MetaCyc_GHHI_1475_MONOMER or MetaCyc_GHHI_2478_MONOMER or MetaCyc_GHHI_4062_MONOMER | -